SRR9220395.asm1 (Gibbons-Lab/2021_microbiome_course_data): Nitrogen metabolism
Organism: an organism or community that the file does not name
9 reactions and 7 genes.
The model file names no subsystems; reactions are grouped by the subsystem or pathway that their identifiers have in BiGG, VMH, KEGG or MetaCyc, so a group may be only a fragment of its pathway.

1. Allantoinase, EC 3.5.2.5
   Allantoin + H2O => Allantoate + H+  (cytosol)
   Genes: k141_46_10
   Rhea 30819, 30820; MetaNetX MNXR95769

2. Carbamate kinase, EC 2.7.2.2
   ATP + CO2 + Ammonium <=> ADP + Carbamoyl phosphate + 2 H+  (cytosol)
   Genes: k141_16_35
   Rhea 10152, 10153; KEGG R00150; MetaNetX MNXR96482

3. Glutamate dehydrogenase (NAD), EC 1.4.1.2, 1.4.1.3, 1.4.1.4
   L-Glutamate + H2O + Nicotinamide adenine dinucleotide <=> 2-Oxoglutarate + 2 H+ + Nicotinamide adenine dinucleotide - reduced + Ammonia  (cytosol)
   Genes: k141_218_2
   Rhea 15133, 15134; KEGG R00243; MetaNetX MNXR100085

4. Carboxylic acid dissociation
   CO2 + H2O <=> Carbonic acid  (cytosol)
   Genes: k141_46_2
   MetaNetX MNXR138493

5. NADH:flavorubredoxin oxidoreductase, EC 1.7.1.14
   H+ + Nicotinamide adenine dinucleotide - reduced + 2 Nitric oxide => H2O + Nitrous oxide + Nicotinamide adenine dinucleotide  (cytosol)
   Genes: k141_109_33 or k141_182_22
   Rhea 29607, 29608; KEGG R02492; MetaNetX MNXR101954

6. Nitrite Reductase (NADPH), EC 1.7.1.4
   5 H+ + 3 Nicotinamide adenine dinucleotide phosphate - reduced + Nitrite => 2 H2O + 3 Nicotinamide adenine dinucleotide phosphate + Ammonium  (cytosol)
   Genes: k141_109_72 or k141_182_22
   Rhea 24632, 24633; KEGG R00789; MetaNetX MNXR102063

7. Nitrite reductase (NADH)
   4 H+ + 3 Nicotinamide adenine dinucleotide - reduced + Nitrite => H2O + 3 Nicotinamide adenine dinucleotide + Ammonium hydroxide  (cytosol)
   Genes: k141_109_72
   MetaNetX MNXR102068

8. Nitrite reductase (NADPH), EC 1.7.1.4
   4 H+ + 3 Nicotinamide adenine dinucleotide phosphate - reduced + Nitrite => H2O + 3 Nicotinamide adenine dinucleotide phosphate + Ammonium hydroxide  (cytosol)
   Genes: k141_109_72
   MetaNetX MNXR102069

9. Ureidoglycolate hydrolase, EC 3.5.1.116, 3.5.3.19
   H2O + 2 H+ + (-)-Ureidoglycolate => CO2 + Glyoxylate + 2 Ammonium  (cytosol)
   Rhea 19809, 19810; KEGG R00469; MetaNetX MNXR105091

Genes: k141_46_10, k141_16_35, k141_218_2, k141_46_2, k141_109_33, k141_182_22, k141_109_72